Fatty acid metabolism - Vigna unguiculata (cowpea)
KEGG pathway vun01212
Organism: Vigna unguiculata (cowpea) (Eukaryotes > Plants > Eudicots > Pea family)
Genes are placed on KEGG's reference pathway by orthology. The organism may not use every step.
Class: Pathway map

[Fatty acid biosynthesis, elongation (module M00083, complete in this genome)]
Step 1: Acetyl-[acyl-carrier protein] + Malonyl-[acyl-carrier protein] => Acetoacetyl-[acp]. Acetyl-[acyl-carrier protein] + Malonyl-[acyl-carrier protein] <=> Acetoacetyl-[acp] + CO2 + Acyl-carrier protein (R04355, EC 2.3.1.179). Catalysed by 3-oxoacyl-[acyl-carrier-protein] synthase II: 114176177, FAB1 (114178380), KASI (114179345), 114191655.
Step 2: Acetoacetyl-[acp] => (3R)-3-Hydroxybutanoyl-[acyl-carrier protein]. (3R)-3-Hydroxybutanoyl-[acyl-carrier protein] + NADP+ <=> Acetoacetyl-[acp] + NADPH + H+ (R04533, EC 1.1.1.100). Catalysed by 3-oxoacyl-[acyl-carrier protein] reductase: 114162829, 114179958, 114181982.
Step 3: (3R)-3-Hydroxybutanoyl-[acyl-carrier protein] => But-2-enoyl-[acyl-carrier protein]. (3R)-3-Hydroxybutanoyl-[acyl-carrier protein] <=> But-2-enoyl-[acyl-carrier protein] + H2O (R04428, EC 4.2.1.59). Catalysed by 3-hydroxyacyl-[acyl-carrier-protein] dehydratase: 114176047, 114187662.
Step 4: But-2-enoyl-[acyl-carrier protein] => Butyryl-[acp]. Butyryl-[acp] + NAD+ <=> But-2-enoyl-[acyl-carrier protein] + NADH + H+ (R04429, EC 1.3.1.9). Catalysed by enoyl-[acyl-carrier protein] reductase I: MOD1 (114169731). Alternatively: Butyryl-[acp] + NADP+ <=> But-2-enoyl-[acyl-carrier protein] + NADPH + H+ (R04430, EC 1.3.1.10, 1.3.1.-). Catalysed by enoyl-[acyl-carrier protein] reductase I: MOD1; mitochondrial enoyl-[acyl-carrier protein] reductase / trans-2-enoyl-CoA reductase: 114183423.
Step 5: Butyryl-[acp] + Malonyl-[acyl-carrier protein] => 3-Oxohexanoyl-[acp]. Butyryl-[acp] + Malonyl-[acyl-carrier protein] <=> 3-Oxohexanoyl-[acp] + CO2 + Acyl-carrier protein (R04952, EC 2.3.1.179). Catalysed by 3-oxoacyl-[acyl-carrier-protein] synthase II: 114176177, FAB1, KASI, 114191655.
Step 6: 3-Oxohexanoyl-[acp] => (3R)-3-Hydroxyhexanoyl-[acyl-carrier protein]. (3R)-3-Hydroxyhexanoyl-[acyl-carrier protein] + NADP+ <=> 3-Oxohexanoyl-[acp] + NADPH + H+ (R04953, EC 1.1.1.100). Catalysed by 3-oxoacyl-[acyl-carrier protein] reductase: 114162829, 114179958, 114181982.
Step 7: (3R)-3-Hydroxyhexanoyl-[acyl-carrier protein] => trans-Hex-2-enoyl-[acp]. (3R)-3-Hydroxyhexanoyl-[acyl-carrier protein] <=> trans-Hex-2-enoyl-[acp] + H2O (R04954, EC 4.2.1.59). Catalysed by 3-hydroxyacyl-[acyl-carrier-protein] dehydratase: 114176047, 114187662.
Step 8: trans-Hex-2-enoyl-[acp] => Hexanoyl-[acp]. Hexanoyl-[acp] + NAD+ <=> trans-Hex-2-enoyl-[acp] + NADH + H+ (R04955, EC 1.3.1.9). Catalysed by enoyl-[acyl-carrier protein] reductase I: MOD1. Alternatively: Hexanoyl-[acp] + NADP+ <=> trans-Hex-2-enoyl-[acp] + NADPH + H+ (R04956, EC 1.3.1.10, 1.3.1.-). Catalysed by enoyl-[acyl-carrier protein] reductase I: MOD1; mitochondrial enoyl-[acyl-carrier protein] reductase / trans-2-enoyl-CoA reductase: 114183423.
Step 9: Hexanoyl-[acp] + Malonyl-[acyl-carrier protein] => 3-Oxooctanoyl-[acp]. Hexanoyl-[acp] + Malonyl-[acyl-carrier protein] <=> 3-Oxooctanoyl-[acp] + CO2 + Acyl-carrier protein (R04957, EC 2.3.1.179). Catalysed by 3-oxoacyl-[acyl-carrier-protein] synthase II: 114176177, FAB1, KASI, 114191655.
Step 10: 3-Oxooctanoyl-[acp] => (3R)-3-Hydroxyoctanoyl-[acyl-carrier protein]. (3R)-3-Hydroxyoctanoyl-[acyl-carrier protein] + NADP+ <=> 3-Oxooctanoyl-[acp] + NADPH + H+ (R04536, EC 1.1.1.100). Catalysed by 3-oxoacyl-[acyl-carrier protein] reductase: 114162829, 114179958, 114181982.
Step 11: (3R)-3-Hydroxyoctanoyl-[acyl-carrier protein] => trans-Oct-2-enoyl-[acp]. (3R)-3-Hydroxyoctanoyl-[acyl-carrier protein] <=> trans-Oct-2-enoyl-[acp] + H2O (R04537, EC 4.2.1.59). Catalysed by 3-hydroxyacyl-[acyl-carrier-protein] dehydratase: 114176047, 114187662.
Step 12: trans-Oct-2-enoyl-[acp] => Octanoyl-[acp]. Octanoyl-[acp] + NAD+ <=> trans-Oct-2-enoyl-[acp] + NADH + H+ (R04958, EC 1.3.1.9). Catalysed by enoyl-[acyl-carrier protein] reductase I: MOD1. Alternatively: Octanoyl-[acp] + NADP+ <=> trans-Oct-2-enoyl-[acp] + NADPH + H+ (R04959, EC 1.3.1.10, 1.3.1.-). Catalysed by enoyl-[acyl-carrier protein] reductase I: MOD1; mitochondrial enoyl-[acyl-carrier protein] reductase / trans-2-enoyl-CoA reductase: 114183423.
Step 13: Octanoyl-[acp] + Malonyl-[acyl-carrier protein] => 3-Oxodecanoyl-[acp]. Octanoyl-[acp] + Malonyl-[acyl-carrier protein] <=> 3-Oxodecanoyl-[acp] + CO2 + Acyl-carrier protein (R04960, EC 2.3.1.179). Catalysed by 3-oxoacyl-[acyl-carrier-protein] synthase II: 114176177, FAB1, KASI, 114191655.
Step 14: 3-Oxodecanoyl-[acp] => (3R)-3-Hydroxydecanoyl-[acyl-carrier protein]. (3R)-3-Hydroxydecanoyl-[acyl-carrier protein] + NADP+ <=> 3-Oxodecanoyl-[acp] + NADPH (R04534, EC 1.1.1.100). Catalysed by 3-oxoacyl-[acyl-carrier protein] reductase: 114162829, 114179958, 114181982.
Step 15: (3R)-3-Hydroxydecanoyl-[acyl-carrier protein] => trans-Dec-2-enoyl-[acp]. (3R)-3-Hydroxydecanoyl-[acyl-carrier protein] <=> trans-Dec-2-enoyl-[acp] + H2O (R04535, EC 4.2.1.59). Catalysed by 3-hydroxyacyl-[acyl-carrier-protein] dehydratase: 114176047, 114187662.
Step 16: trans-Dec-2-enoyl-[acp] => Decanoyl-[acp]. Decanoyl-[acp] + NAD+ <=> trans-Dec-2-enoyl-[acp] + NADH + H+ (R04961, EC 1.3.1.9). Catalysed by enoyl-[acyl-carrier protein] reductase I: MOD1. Alternatively: Decanoyl-[acp] + NADP+ <=> trans-Dec-2-enoyl-[acp] + NADPH + H+ (R04962, EC 1.3.1.10, 1.3.1.-). Catalysed by enoyl-[acyl-carrier protein] reductase I: MOD1; mitochondrial enoyl-[acyl-carrier protein] reductase / trans-2-enoyl-CoA reductase: 114183423.
Step 17: Decanoyl-[acp] + Malonyl-[acyl-carrier protein] => 3-Oxododecanoyl-[acp]. Decanoyl-[acp] + Malonyl-[acyl-carrier protein] <=> 3-Oxododecanoyl-[acp] + CO2 + Acyl-carrier protein (R04963, EC 2.3.1.179). Catalysed by 3-oxoacyl-[acyl-carrier-protein] synthase II: 114176177, FAB1, KASI, 114191655.
Step 18: 3-Oxododecanoyl-[acp] => (3R)-3-Hydroxydodecanoyl-[acyl-carrier protein]. (3R)-3-Hydroxydodecanoyl-[acyl-carrier protein] + NADP+ <=> 3-Oxododecanoyl-[acp] + NADPH + H+ (R04964, EC 1.1.1.100). Catalysed by 3-oxoacyl-[acyl-carrier protein] reductase: 114162829, 114179958, 114181982.
Step 19: (3R)-3-Hydroxydodecanoyl-[acyl-carrier protein] => trans-Dodec-2-enoyl-[acp]. (3R)-3-Hydroxydodecanoyl-[acyl-carrier protein] <=> trans-Dodec-2-enoyl-[acp] + H2O (R04965, EC 4.2.1.59). Catalysed by 3-hydroxyacyl-[acyl-carrier-protein] dehydratase: 114176047, 114187662.
Step 20: trans-Dodec-2-enoyl-[acp] => Dodecanoyl-[acyl-carrier protein]. Dodecanoyl-[acyl-carrier protein] + NAD+ <=> trans-Dodec-2-enoyl-[acp] + NADH + H+ (R04724, EC 1.3.1.9). Catalysed by enoyl-[acyl-carrier protein] reductase I: MOD1. Alternatively: Dodecanoyl-[acyl-carrier protein] + NADP+ <=> trans-Dodec-2-enoyl-[acp] + NADPH + H+ (R04725, EC 1.3.1.10, 1.3.1.-). Catalysed by enoyl-[acyl-carrier protein] reductase I: MOD1; mitochondrial enoyl-[acyl-carrier protein] reductase / trans-2-enoyl-CoA reductase: 114183423.
Step 21: Dodecanoyl-[acyl-carrier protein] + Malonyl-[acyl-carrier protein] => 3-Oxotetradecanoyl-[acp]. Dodecanoyl-[acyl-carrier protein] + Malonyl-[acyl-carrier protein] <=> 3-Oxotetradecanoyl-[acp] + CO2 + Acyl-carrier protein (R04726, EC 2.3.1.179). Catalysed by 3-oxoacyl-[acyl-carrier-protein] synthase II: 114176177, FAB1, KASI, 114191655.
Step 22: 3-Oxotetradecanoyl-[acp] => (3R)-3-Hydroxytetradecanoyl-[acyl-carrier protein]. (3R)-3-Hydroxytetradecanoyl-[acyl-carrier protein] + NADP+ <=> 3-Oxotetradecanoyl-[acp] + NADPH + H+ (R04566, EC 1.1.1.100). Catalysed by 3-oxoacyl-[acyl-carrier protein] reductase: 114162829, 114179958, 114181982.
Step 23: (3R)-3-Hydroxytetradecanoyl-[acyl-carrier protein] => trans-Tetradec-2-enoyl-[acp]. (3R)-3-Hydroxytetradecanoyl-[acyl-carrier protein] <=> trans-Tetradec-2-enoyl-[acp] + H2O (R04568, EC 4.2.1.59). Catalysed by 3-hydroxyacyl-[acyl-carrier-protein] dehydratase: 114176047, 114187662.
Step 24: trans-Tetradec-2-enoyl-[acp] => Tetradecanoyl-[acp]. Tetradecanoyl-[acp] + NAD+ <=> trans-Tetradec-2-enoyl-[acp] + NADH + H+ (R04966, EC 1.3.1.9). Catalysed by enoyl-[acyl-carrier protein] reductase I: MOD1. Alternatively: Tetradecanoyl-[acp] + NADP+ <=> trans-Tetradec-2-enoyl-[acp] + NADPH + H+ (R04967, EC 1.3.1.10, 1.3.1.-). Catalysed by enoyl-[acyl-carrier protein] reductase I: MOD1; mitochondrial enoyl-[acyl-carrier protein] reductase / trans-2-enoyl-CoA reductase: 114183423.
Step 25: Tetradecanoyl-[acp] + Malonyl-[acyl-carrier protein] => 3-Oxohexadecanoyl-[acp]. Tetradecanoyl-[acp] + Malonyl-[acyl-carrier protein] <=> 3-Oxohexadecanoyl-[acp] + CO2 + Acyl-carrier protein (R04968, EC 2.3.1.179). Catalysed by 3-oxoacyl-[acyl-carrier-protein] synthase II: 114176177, FAB1, KASI, 114191655.
Step 26: 3-Oxohexadecanoyl-[acp] => (3R)-3-Hydroxypalmitoyl-[acyl-carrier protein]. (3R)-3-Hydroxypalmitoyl-[acyl-carrier protein] + NADP+ <=> 3-Oxohexadecanoyl-[acp] + NADPH + H+ (R04543, EC 1.1.1.100). Catalysed by 3-oxoacyl-[acyl-carrier protein] reductase: 114162829, 114179958, 114181982.
Step 27: (3R)-3-Hydroxypalmitoyl-[acyl-carrier protein] => trans-Hexadec-2-enoyl-[acp]. (3R)-3-Hydroxypalmitoyl-[acyl-carrier protein] <=> trans-Hexadec-2-enoyl-[acp] + H2O (R04544, EC 4.2.1.59). Catalysed by 3-hydroxyacyl-[acyl-carrier-protein] dehydratase: 114176047, 114187662.
Step 28: trans-Hexadec-2-enoyl-[acp] => Hexadecanoyl-[acp]. Hexadecanoyl-[acp] + NAD+ <=> trans-Hexadec-2-enoyl-[acp] + NADH + H+ (R04969, EC 1.3.1.9). Catalysed by enoyl-[acyl-carrier protein] reductase I: MOD1. Alternatively: Hexadecanoyl-[acp] + NADP+ <=> trans-Hexadec-2-enoyl-[acp] + NADPH + H+ (R04970, EC 1.3.1.10, 1.3.1.-). Catalysed by enoyl-[acyl-carrier protein] reductase I: MOD1; mitochondrial enoyl-[acyl-carrier protein] reductase / trans-2-enoyl-CoA reductase: 114183423.

[beta-Oxidation (module M00087, complete in this genome)]
Step 1: Palmitoyl-CoA => trans-Hexadec-2-enoyl-CoA. Palmitoyl-CoA + FAD <=> trans-Hexadec-2-enoyl-CoA + FADH2 (R01279, EC 1.3.8.7). Catalysed by acyl-CoA dehydrogenase: IBR3 (114163870).
Step 2: trans-Hexadec-2-enoyl-CoA <=> (S)-3-Hydroxyhexadecanoyl-CoA. (S)-3-Hydroxyhexadecanoyl-CoA <=> trans-Hexadec-2-enoyl-CoA + H2O (R04738, EC 4.2.1.17). Catalysed by enoyl-CoA hydratase: ECHIA (114179801); enoyl-CoA hydratase/3-hydroxyacyl-CoA dehydrogenase: 114175727, 114175728, AIM1 (114182034).
Step 3: (S)-3-Hydroxyhexadecanoyl-CoA <=> 3-Oxopalmitoyl-CoA. (S)-3-Hydroxyhexadecanoyl-CoA + NAD+ <=> 3-Oxopalmitoyl-CoA + NADH + H+ (R04737, EC 1.1.1.211, 1.1.1.35). Catalysed by enoyl-CoA hydratase/3-hydroxyacyl-CoA dehydrogenase: 114175727, 114175728, AIM1.
Step 4: 3-Oxopalmitoyl-CoA <=> Tetradecanoyl-CoA + Acetyl-CoA. Tetradecanoyl-CoA + Acetyl-CoA <=> CoA + 3-Oxopalmitoyl-CoA (R03991, EC 2.3.1.16). Catalysed by acetyl-CoA acyltransferase 1: 114166224, PKT4 (114192697).
Step 5: Tetradecanoyl-CoA => trans-Tetradec-2-enoyl-CoA. Tetradecanoyl-CoA + FAD <=> trans-Tetradec-2-enoyl-CoA + FADH2 (R03990, EC 1.3.8.7). Catalysed by acyl-CoA dehydrogenase: IBR3.
Step 6: trans-Tetradec-2-enoyl-CoA <=> (S)-3-Hydroxytetradecanoyl-CoA. (S)-3-Hydroxytetradecanoyl-CoA <=> trans-Tetradec-2-enoyl-CoA + H2O (R04740, EC 4.2.1.17). Catalysed by enoyl-CoA hydratase: ECHIA; enoyl-CoA hydratase/3-hydroxyacyl-CoA dehydrogenase: 114175727, 114175728, AIM1.
Step 7: (S)-3-Hydroxytetradecanoyl-CoA <=> 3-Oxotetradecanoyl-CoA. (S)-3-Hydroxytetradecanoyl-CoA + NAD+ <=> 3-Oxotetradecanoyl-CoA + NADH (R04739, EC 1.1.1.211, 1.1.1.35). Catalysed by enoyl-CoA hydratase/3-hydroxyacyl-CoA dehydrogenase: 114175727, 114175728, AIM1.
Step 8: 3-Oxotetradecanoyl-CoA <=> Lauroyl-CoA + Acetyl-CoA. Lauroyl-CoA + Acetyl-CoA <=> CoA + 3-Oxotetradecanoyl-CoA (R03858, EC 2.3.1.16). Catalysed by acetyl-CoA acyltransferase 1: 114166224, PKT4.
Step 9: Lauroyl-CoA => 2-trans-Dodecenoyl-CoA. Lauroyl-CoA + FAD <=> 2-trans-Dodecenoyl-CoA + FADH2 (R03857, EC 1.3.8.7). Catalysed by acyl-CoA dehydrogenase: IBR3.
Step 10: 2-trans-Dodecenoyl-CoA <=> (S)-3-Hydroxydodecanoyl-CoA. (S)-3-Hydroxydodecanoyl-CoA <=> 2-trans-Dodecenoyl-CoA + H2O (R04170, EC 4.2.1.17). Catalysed by enoyl-CoA hydratase: ECHIA; enoyl-CoA hydratase/3-hydroxyacyl-CoA dehydrogenase: 114175727, 114175728, AIM1.
Step 11: (S)-3-Hydroxydodecanoyl-CoA <=> 3-Oxododecanoyl-CoA. (S)-3-Hydroxydodecanoyl-CoA + NAD+ <=> 3-Oxododecanoyl-CoA + NADH + H+ (R04741, EC 1.1.1.211, 1.1.1.35). Catalysed by enoyl-CoA hydratase/3-hydroxyacyl-CoA dehydrogenase: 114175727, 114175728, AIM1.
Step 12: 3-Oxododecanoyl-CoA <=> Decanoyl-CoA + Acetyl-CoA. Decanoyl-CoA + Acetyl-CoA <=> CoA + 3-Oxododecanoyl-CoA (R04742, EC 2.3.1.16). Catalysed by acetyl-CoA acyltransferase 1: 114166224, PKT4.
Step 13: Decanoyl-CoA => trans-Dec-2-enoyl-CoA. Decanoyl-CoA + FAD <=> trans-Dec-2-enoyl-CoA + FADH2 (R04754, EC 1.3.8.7). Catalysed by acyl-CoA dehydrogenase: IBR3.
Step 14: trans-Dec-2-enoyl-CoA <=> (S)-Hydroxydecanoyl-CoA. (S)-Hydroxydecanoyl-CoA <=> trans-Dec-2-enoyl-CoA + H2O (R04744, EC 4.2.1.17). Catalysed by enoyl-CoA hydratase: ECHIA; enoyl-CoA hydratase/3-hydroxyacyl-CoA dehydrogenase: 114175727, 114175728, AIM1.
Step 15: (S)-Hydroxydecanoyl-CoA <=> 3-Oxodecanoyl-CoA. (S)-Hydroxydecanoyl-CoA + NAD+ <=> 3-Oxodecanoyl-CoA + NADH + H+ (R04743, EC 1.1.1.211, 1.1.1.35). Catalysed by enoyl-CoA hydratase/3-hydroxyacyl-CoA dehydrogenase: 114175727, 114175728, AIM1.
Step 16: 3-Oxodecanoyl-CoA <=> Octanoyl-CoA + Acetyl-CoA. Octanoyl-CoA + Acetyl-CoA <=> CoA + 3-Oxodecanoyl-CoA (R03778, EC 2.3.1.16). Catalysed by acetyl-CoA acyltransferase 1: 114166224, PKT4.
Step 17: Octanoyl-CoA => trans-Oct-2-enoyl-CoA. Octanoyl-CoA + FAD <=> trans-Oct-2-enoyl-CoA + FADH2 (R03777, EC 1.3.8.7). Catalysed by acyl-CoA dehydrogenase: IBR3.
Step 18: trans-Oct-2-enoyl-CoA <=> (S)-3-Hydroxyoctanoyl-CoA. (S)-3-Hydroxyoctanoyl-CoA <=> trans-Oct-2-enoyl-CoA + H2O (R04746, EC 4.2.1.17). Catalysed by enoyl-CoA hydratase: ECHIA; enoyl-CoA hydratase/3-hydroxyacyl-CoA dehydrogenase: 114175727, 114175728, AIM1.
Step 19: (S)-3-Hydroxyoctanoyl-CoA <=> 3-Oxooctanoyl-CoA. (S)-3-Hydroxyoctanoyl-CoA + NAD+ <=> 3-Oxooctanoyl-CoA + NADH + H+ (R04745, EC 1.1.1.211, 1.1.1.35). Catalysed by enoyl-CoA hydratase/3-hydroxyacyl-CoA dehydrogenase: 114175727, 114175728, AIM1.
Step 20: 3-Oxooctanoyl-CoA <=> Hexanoyl-CoA + Acetyl-CoA. Hexanoyl-CoA + Acetyl-CoA <=> CoA + 3-Oxooctanoyl-CoA (R04747, EC 2.3.1.16). Catalysed by acetyl-CoA acyltransferase 1: 114166224, PKT4.
Step 21: Hexanoyl-CoA => trans-Hex-2-enoyl-CoA. Hexanoyl-CoA + FAD <=> trans-Hex-2-enoyl-CoA + FADH2 (R04751, EC 1.3.8.7). Catalysed by acyl-CoA dehydrogenase: IBR3.
Step 22: trans-Hex-2-enoyl-CoA <=> (S)-Hydroxyhexanoyl-CoA. (S)-Hydroxyhexanoyl-CoA <=> trans-Hex-2-enoyl-CoA + H2O (R04749, EC 4.2.1.17). Catalysed by enoyl-CoA hydratase: ECHIA; enoyl-CoA hydratase/3-hydroxyacyl-CoA dehydrogenase: 114175727, 114175728, AIM1.
Step 23: (S)-Hydroxyhexanoyl-CoA <=> 3-Oxohexanoyl-CoA. (S)-Hydroxyhexanoyl-CoA + NAD+ <=> 3-Oxohexanoyl-CoA + NADH + H+ (R04748, EC 1.1.1.211, 1.1.1.35). Catalysed by enoyl-CoA hydratase/3-hydroxyacyl-CoA dehydrogenase: 114175727, 114175728, AIM1.
Step 24: 3-Oxohexanoyl-CoA <=> Butanoyl-CoA + Acetyl-CoA. Acetyl-CoA + Butanoyl-CoA <=> CoA + 3-Oxohexanoyl-CoA (R01177, EC 2.3.1.16, 2.3.1.9). Catalysed by acetyl-CoA C-acetyltransferase: 114175812, ACAT2 (114194242); acetyl-CoA acyltransferase 1: 114166224, PKT4.
Step 25: Butanoyl-CoA <=> Crotonoyl-CoA. Butanoyl-CoA + FAD <=> FADH2 + Crotonoyl-CoA (R01175, EC 1.3.8.7). Catalysed by acyl-CoA dehydrogenase: IBR3.
Step 26: Crotonoyl-CoA <=> (S)-3-Hydroxybutanoyl-CoA. (S)-3-Hydroxybutanoyl-CoA <=> Crotonoyl-CoA + H2O (R03026, EC 4.2.1.17). Catalysed by enoyl-CoA hydratase: ECHIA; enoyl-CoA hydratase/3-hydroxyacyl-CoA dehydrogenase: 114175727, 114175728, AIM1.
Step 27: (S)-3-Hydroxybutanoyl-CoA <=> Acetoacetyl-CoA. (S)-3-Hydroxybutanoyl-CoA + NAD+ <=> Acetoacetyl-CoA + NADH + H+ (R01975, EC 1.1.1.35). Catalysed by enoyl-CoA hydratase/3-hydroxyacyl-CoA dehydrogenase: 114175727, 114175728, AIM1.
Step 28: Acetoacetyl-CoA <=> Acetyl-CoA. 2 Acetyl-CoA <=> CoA + Acetoacetyl-CoA (R00238, EC 2.3.1.16, 2.3.1.9). Catalysed by acetyl-CoA C-acetyltransferase: 114175812, ACAT2; acetyl-CoA acyltransferase 1: 114166224, PKT4.

[Fatty acid biosynthesis, initiation (module M00082, complete in this genome)]
Step 1: Acetyl-CoA => Malonyl-CoA. ATP + Acetyl-CoA + HCO3- <=> ADP + Orthophosphate + Malonyl-CoA (R00742, EC 6.4.1.2). Catalysed by acetyl-CoA carboxylase, biotin carboxylase subunit: CAC2 (114176695); acetyl-CoA carboxylase carboxyl transferase subunit alpha: CAC3 (114184874); acetyl-CoA carboxylase carboxyl transferase subunit beta: accD (13080434); acetyl-CoA carboxylase biotin carboxyl carrier protein: 114180378, 114180965, 114181144, CAC1 (114185296); acetyl-CoA carboxylase / biotin carboxylase 1: 114162879.
Step 2: Malonyl-CoA => Malonyl-[acyl-carrier protein]. Malonyl-CoA + Acyl-carrier protein <=> CoA + Malonyl-[acyl-carrier protein] (R01626, EC 2.3.1.39). Catalysed by [acyl-carrier-protein] S-malonyltransferase: EMB3147 (114188759).
Step 3: From the substrate of step 1: Acetyl-CoA => Acetyl-[acyl-carrier protein]. Reaction R01624. No gene is listed for this step.
Step 4: Acetyl-[acyl-carrier protein] + Malonyl-[acyl-carrier protein] => Acetoacetyl-[acp]. Reaction R04355 (114176177, FAB1, KASI, 114191655), as in step 1 of module M00083.
Alternative to steps 3-4: Acetyl-CoA + Malonyl-[acyl-carrier protein] => Acetoacetyl-[acp]. Acetyl-CoA + Malonyl-[acyl-carrier protein] <=> Acetoacetyl-[acp] + CoA + CO2 (R10707, EC 2.3.1.180). Catalysed by 3-oxoacyl-[acyl-carrier-protein] synthase III: 114183081.

[Further reactions]
trans-Hex-2-enoyl-CoA => Hexanoyl-CoA. trans-Hex-2-enoyl-CoA + NADPH + H+ <=> Hexanoyl-CoA + NADP+ (R06985, EC 1.3.1.38). Catalysed by mitochondrial enoyl-[acyl-carrier protein] reductase / trans-2-enoyl-CoA reductase: 114183423.
trans-Oct-2-enoyl-CoA => Octanoyl-CoA. Octanoyl-CoA + NADP+ <=> trans-Oct-2-enoyl-CoA + NADPH + H+ (R03776, EC 1.3.1.38). Catalysed by mitochondrial enoyl-[acyl-carrier protein] reductase / trans-2-enoyl-CoA reductase: 114183423.
trans-Dec-2-enoyl-CoA => Decanoyl-CoA. Decanoyl-CoA + NADP+ <=> trans-Dec-2-enoyl-CoA + NADPH + H+ (R04753, EC 1.3.1.38). Catalysed by mitochondrial enoyl-[acyl-carrier protein] reductase / trans-2-enoyl-CoA reductase: 114183423.
2-trans-Dodecenoyl-CoA => Lauroyl-CoA. Lauroyl-CoA + NADP+ <=> 2-trans-Dodecenoyl-CoA + NADPH + H+ (R03856, EC 1.3.1.38). Catalysed by mitochondrial enoyl-[acyl-carrier protein] reductase / trans-2-enoyl-CoA reductase: 114183423.
trans-Tetradec-2-enoyl-CoA => Tetradecanoyl-CoA. Tetradecanoyl-CoA + NADP+ <=> trans-Tetradec-2-enoyl-CoA + NADPH + H+ (R03989, EC 1.3.1.38). Catalysed by mitochondrial enoyl-[acyl-carrier protein] reductase / trans-2-enoyl-CoA reductase: 114183423.
trans-Hexadec-2-enoyl-CoA => Palmitoyl-CoA. Palmitoyl-CoA + NADP+ <=> trans-Hexadec-2-enoyl-CoA + NADPH + H+ (R01278, EC 1.3.1.38). Catalysed by mitochondrial enoyl-[acyl-carrier protein] reductase / trans-2-enoyl-CoA reductase: 114183423.
(6Z,9Z,12Z,15Z,18Z,21Z)-3-Oxotetracosahexaenoyl-CoA => (4Z,7Z,10Z,13Z,16Z,19Z)-Docosahexaenoyl-CoA. (4Z,7Z,10Z,13Z,16Z,19Z)-Docosahexaenoyl-CoA + Acetyl-CoA <=> CoA + (6Z,9Z,12Z,15Z,18Z,21Z)-3-Oxotetracosahexaenoyl-CoA (R07937, EC 2.3.1.16). Catalysed by acetyl-CoA acyltransferase 1: 114166224, PKT4.
(6Z,9Z,12Z,15Z,18Z)-3-Oxotetracosapentaenoyl-CoA => (4Z,7Z,10Z,13Z,16Z)-Docosapentaenoyl-CoA. (4Z,7Z,10Z,13Z,16Z)-Docosapentaenoyl-CoA + Acetyl-CoA <=> CoA + (6Z,9Z,12Z,15Z,18Z)-3-Oxotetracosapentaenoyl-CoA (R07953, EC 2.3.1.16). Catalysed by acetyl-CoA acyltransferase 1: 114166224, PKT4.
Hexadecanoic acid => Palmitoyl-CoA. ATP + Hexadecanoic acid + CoA <=> AMP + Palmitoyl-CoA + Diphosphate (R01280, EC 6.2.1.3). Catalysed by long-chain-fatty-acid---CoA ligase: 114167599, 114168391, 114173082, 114175898, 114177661, 114187672, 114188740, LACS1 (114189859), 114191564, 114192295, 114193526, 114196114.
Hexadecanoyl-[acp] => Hexadecanoic acid. Hexadecanoyl-[acp] + H2O <=> Acyl-carrier protein + Hexadecanoic acid (R01706, EC 3.1.2.14). Catalysed by fatty acyl-ACP thioesterase B: 114162762, 114163002, FATB (114178102), 114196246.
Hexadecanoyl-[acp] => 3-Oxostearoyl-[acp]. Hexadecanoyl-[acp] + Malonyl-[acyl-carrier protein] <=> 3-Oxostearoyl-[acp] + Acyl-carrier protein + CO2 (R07762, EC 2.3.1.179). Catalysed by 3-oxoacyl-[acyl-carrier-protein] synthase II: 114176177, FAB1, KASI, 114191655.
3-Oxostearoyl-[acp] => (3R)-3-Hydroxyoctadecanoyl-[acyl-carrier protein]. 3-Oxostearoyl-[acp] + NADPH + H+ <=> (3R)-3-Hydroxyoctadecanoyl-[acyl-carrier protein] + NADP+ (R07763, EC 1.1.1.100). Catalysed by 3-oxoacyl-[acyl-carrier protein] reductase: 114162829, 114179958, 114181982.
(3R)-3-Hydroxyoctadecanoyl-[acyl-carrier protein] => (2E)-Octadecenoyl-[acp]. (3R)-3-Hydroxyoctadecanoyl-[acyl-carrier protein] <=> (2E)-Octadecenoyl-[acp] + H2O (R07764, EC 2.3.1.-, 4.2.1.-). Catalysed by 3-hydroxyacyl-[acyl-carrier-protein] dehydratase: 114176047, 114187662.
(2E)-Octadecenoyl-[acp] => Octadecanoyl-[acyl-carrier protein]. (2E)-Octadecenoyl-[acp] + NADH + H+ <=> Octadecanoyl-[acyl-carrier protein] + NAD+ (R07765, EC 1.3.1.9). Catalysed by enoyl-[acyl-carrier protein] reductase I: MOD1.
Links Octadecanoyl-[acyl-carrier protein] and Oleoyl-[acyl-carrier protein]. Octadecanoyl-[acyl-carrier protein] + 2 Reduced ferredoxin + Oxygen + 2 H+ <=> Oleoyl-[acyl-carrier protein] + 2 Oxidized ferredoxin + 2 H2O (R03370, EC 1.14.19.2). Catalysed by acyl-[acyl-carrier protein] desaturase: 114178208, FTM1 (114193077), 114193988.
Palmitoyl-CoA => Hexadecanoic acid. Palmitoyl-CoA + H2O <=> CoA + Hexadecanoic acid (R01274, EC 3.1.2.22). Catalysed by palmitoyl-protein thioesterase: 114173446.
3-Oxostearoyl-CoA => 3-Hydroxyoctadecanoyl-CoA. 3-Oxostearoyl-CoA + NADPH + H+ <=> 3-Hydroxyoctadecanoyl-CoA + NADP+ (R07759, EC 1.1.1.330). Catalysed by 17beta-estradiol 17-dehydrogenase / very-long-chain 3-oxoacyl-CoA reductase: KCR2 (114179196), 114191327.
3-Hydroxyoctadecanoyl-CoA => (2E)-Octadecenoyl-CoA. 3-Hydroxyoctadecanoyl-CoA <=> (2E)-Octadecenoyl-CoA + H2O (R07760, EC 4.2.1.134). Catalysed by very-long-chain (3R)-3-hydroxyacyl-CoA dehydratase: 114168881, 114171090, PAS2 (114176749).
(2E)-Octadecenoyl-CoA => Stearoyl-CoA. (2E)-Octadecenoyl-CoA + NADPH + H+ <=> Stearoyl-CoA + NADP+ (R07761, EC 1.3.1.93). Catalysed by very-long-chain enoyl-CoA reductase: CER10 (114195412).
Links Oleoyl-CoA and Linoleoyl-CoA. Oleoyl-CoA + 2 Ferrocytochrome b5 + Oxygen + 2 H+ <=> Linoleoyl-CoA + 2 Ferricytochrome b5 + 2 H2O (R11043, EC 1.14.19.6). Catalysed by omega-6 fatty acid desaturase / acyl-lipid omega-6 desaturase (Delta-12 desaturase): FAD2 (114174864), 114189943, 114190784.
Malonate => Malonyl-CoA. ATP + Malonate + CoA <=> AMP + Diphosphate + Malonyl-CoA (R12300, EC 6.2.1.76, 6.2.1.-). Catalysed by malonyl-CoA/methylmalonyl-CoA synthetase: AAE13 (114167163).

[Modules complete in this genome]
beta-Oxidation, acyl-CoA synthesis (M00086)
Fatty acid elongation in endoplasmic reticulum (M00415)
Fatty acid biosynthesis, initiation (M00082)
Fatty acid biosynthesis, elongation (M00083)
beta-Oxidation (M00087)

[Related pathways]
Citrate cycle (TCA cycle)
